One subsystem of SRR9219977.asm1 (Gibbons-Lab/2021_microbiome_course_data), a genome-scale metabolic model of an organism or community that the file does not name: 6 reactions and 3 genes.
The model file names no subsystems; reactions are grouped by the subsystem or pathway that their identifiers have in BiGG, VMH, KEGG or MetaCyc, so a group may be only a fragment of its pathway.

reaction | equation | compartment | EC | gene rule | PMID
3-hydroxyacyl-CoA dehydratase (3-hydroxyisobutyryl-CoA) (mitochondria) | 2-Methylprop-2-enoyl-CoA + H2O => (S)-3-Hydroxyisobutyryl-CoA | cytosol | 4.2.1.17 | - | -
Methylcrotonoyl-CoA carboxylase | 3-Methylbut-2-enoyl-CoA + ATP + Bicarbonate => 3-Methylglutaconyl-CoA + ADP + H+ + Phosphate | cytosol | 6.4.1.4 | k141_448_239 and k141_448_240 | -
Methylglutaconyl-CoA hydratase | 3-Methylglutaconyl-CoA + H2O <=> Hydroxymethylglutaryl CoA | cytosol | 4.2.1.18 | - | -
2-oxoisovalerate dehydrogenase (acylating; 4-methyl-2-oxopentaoate) | 4-Methyl-2-oxopentanoate + Coenzyme A + Nicotinamide adenine dinucleotide <=> CO2 + Isovaleryl-CoA + Nicotinamide adenine dinucleotide - reduced | cytosol | 1.2.1.25 | k141_114_533 | -
2-oxoisovalerate dehydrogenase (acylating; 3-methyl-2-oxobutanoate) | 3-Methyl-2-oxobutanoate + Coenzyme A + Nicotinamide adenine dinucleotide => CO2 + Isobutyryl-CoA + Nicotinamide adenine dinucleotide - reduced | cytosol | 1.2.1.25 | k141_114_533 | -
2-oxoisovalerate dehydrogenase (acylating; 3-methyl-2-oxopentanoate) | (S)-3-Methyl-2-oxopentanoate + Coenzyme A + Nicotinamide adenine dinucleotide => 2-Methylbutanoyl-CoA + CO2 + Nicotinamide adenine dinucleotide - reduced | cytosol | 1.2.1.25 | k141_114_533 | -

Subsystem: Valine, leucine and isoleucine degradation